# Phosphatidylethanolamine Biosynthesis PE(18:2(9Z,12Z)/20:3(8Z,11Z,14Z)) (SMP0015303, PW016175)

Organism: Homo sapiens
Category: Metabolite Pathway / Metabolic

## Summary
Phosphatidylethanolamines (PE) are a class of phospholipids that incorporate a phosphoric acid headgroup into a diacylglycerol backbone. They are the second most abundant phospholipid in eukaryotic cell membranes, and contrary to phosphatidylcholine, it is concentrated with phosphatidylserine in the cell membrane's inner leaflet. In Homo sapiens, there exist two phosphatidylethanolamine biosynthesis pathways. In the visualization, all enzymes that are dark green in colour are membrane-localized. The first pathway synthesizes phosphatidylethanolamine from ethanolamine via the Kennedy pathway. First, the cytosol-localized enzyme choline/ethanolamine kinase catalyzes the conversion of choline into phosphocholine. Second, choline-phosphate cytidylyltransferase, localized to the endoplasmic reticulum membrane, catalyzes the conversion of phosphocholine to CDP-choline. Last, choline/ethanolaminephosphotransferase catalyzes phosphatidylcholine biosynthesis from CDP-choline. It requires either magnesium or manganese ions as cofactors. Phosphatidylethanolamine is also synthesized from phosphatidylserine at the mitochondrial inner membrane by phosphatidylserine decarboxylase. Phosphatidylserine, itself, is synthesized using a base-exchange reaction with phosphatidylcholine. This reaction is catalyzed by phosphatidylserine synthase which is located in the endoplasmic reticulum membrane.

## Steps
1. L-Serine + PC(18:2(9Z,12Z)/20:3(8Z,11Z,14Z)) => PS(18:2(9Z,12Z)/20:3(8Z,11Z,14Z)) + Choline; catalyst: Phosphatidylserine synthase 1 (PTDSS1); EC 2.7.8.-
2. PS(18:2(9Z,12Z)/20:3(8Z,11Z,14Z)) => PE(18:2(9Z,12Z)/20:3(8Z,11Z,14Z)) + Carbon dioxide; catalyst: Phosphatidylserine decarboxylase proenzyme (PISD)
3. Ethanolamine + Adenosine triphosphate => Adenosine diphosphate + Hydrogen Ion + O-Phosphoethanolamine; catalyst: Choline kinase alpha (CHKA); EC 2.7.1.82
4. Cytidine triphosphate + O-Phosphoethanolamine => CDP-Ethanolamine + Pyrophosphate; catalyst: Ethanolamine-phosphate cytidylyltransferase (PCYT2); EC 2.7.7.14
5. CDP-Ethanolamine + DG(18:2(9Z,12Z)/20:3(8Z,11Z,14Z)/0:0) => Cytidine monophosphate + PE(18:2(9Z,12Z)/20:3(8Z,11Z,14Z)); catalyst: Choline/ethanolaminephosphotransferase 1 (CEPT1)

## Linked pathways
Phosphatidylcholine Biosynthesis via PC(18:2(9Z,12Z)/20:3(8Z,11Z,14Z))

## Proteins
Phosphatidylserine synthase 1 (PTDSS1, P48651); Phosphatidylserine decarboxylase proenzyme (PISD, Q9UG56); Ethanolamine-phosphate cytidylyltransferase (PCYT2, Q99447); Choline/ethanolaminephosphotransferase 1 (CEPT1, Q9Y6K0); Choline kinase alpha (CHKA, P35790)

## Metabolites
Adenosine diphosphate; Adenosine triphosphate; CDP-Ethanolamine; Carbon dioxide; Choline; Cytidine monophosphate; Cytidine triphosphate; DG(18:2(9Z,12Z)/20:3(8Z,11Z,14Z)/0:0); Ethanolamine; Hydrogen Ion; L-Serine; O-Phosphoethanolamine; PC(18:2(9Z,12Z)/20:3(8Z,11Z,14Z)); PE(18:2(9Z,12Z)/20:3(8Z,11Z,14Z)); PS(18:2(9Z,12Z)/20:3(8Z,11Z,14Z)); Pyrophosphate

## References
PMID 22791820, PMID 10893425, PMID 19915674, PMID 1618328, PMID 16554811, PMID 15489334, PMID 9083101, PMID 14702039